Pyruvate metabolism in Helicobacter pylori NCTC 11637 = CCUG 17874 = ATCC 43504 = JCM 12093
Subsystem of 102618.7 (emmamglass/PATHGENN), a genome-scale metabolic model of Helicobacter pylori NCTC 11637 = CCUG 17874 = ATCC 43504 = JCM 12093. It holds 6 reactions and 8 genes.
The model file names no subsystems; reactions are grouped by the subsystem or pathway that their identifiers have in BiGG, VMH, KEGG or MetaCyc, so a group may be only a fragment of its pathway.
Gene identifiers with a prefix, such as hpy:HP0121, appear to be sequence matches in KEGG and can belong to other species.

1. ATP:pyruvate, water phosphotransferase (rxn33266_c), EC 2.7.9.2
   H2O + ATP + Pyruvate -> Phosphate + AMP + Phosphoenolpyruvate + 3 H+  (cytosol)
   Genes: hpy:HP0121

2. Glyoxalase Ii (rxn33079_c), EC 3.1.2.6
   (R)-S-Lactoylglutathione + H2O <-> GSH + D-Lactate + H+  (cytosol)
   Genes: crs:FQB35_10115 or heo:C694_04165 or roc:HF520_14930

3. (S)-Malate:(acceptor) oxidoreductase (rxn00935_c), EC 1.1.5.4
   L-Malate + FAD <-> Oxaloacetate + FADH2  (cytosol)
   Genes: hpc:HPPC_00435

4. Acylphosphatase (rxn34196_c), EC 3.6.1.7
   H2O + Acetylphosphate -> Phosphate + Acetate + H+  (cytosol)
   Genes: cma:Cmaq_1977

5. ATP:acetate adenylyltransferase (rxn32413_c), EC 6.2.1.1
   ATP + Acetate -> Acetyl adenylate + PPi  (cytosol)
   Genes: lok:Loa_02491 or hpp:HPP12_0399

6. Acetyl Adenylate:Coa Acetyltransferase (rxn33484_c), EC 6.2.1.1
   CoA + Acetyl adenylate <-> AMP + Acetyl-CoA + H+  (cytosol)
   Genes: lok:Loa_02491 or hpp:HPP12_0399